Streptomycin biosynthesis in Latilactobacillus curvatus
Subsystem of Latilactobacillus_curvatus_ELA214060__testmultiplegenomes.RAST.fbamodel (TheMEMOLab/SalmonMicrobialGenomeAtlas_SMGA), a genome-scale metabolic model of Latilactobacillus curvatus. It holds 6 reactions and 14 genes.
The model file names no subsystems; reactions are grouped by the subsystem or pathway that their identifiers have in BiGG, VMH, KEGG or MetaCyc, so a group may be only a fragment of its pathway.

reaction | equation | compartment | EC | gene rule | PMID
ATP:D-glucose 6-phosphotransferase | ATP + D-Glucose <-> ADP + H+ + D-glucose-6-phosphate | cytosol_0 | 2.7.1.1, 2.7.1.2 | Latilactobacillus_curvatus_ELA214060__testmultiplegenomes.RAST.CDS.580 | -
dTTP:alpha-D-glucose-1-phosphate thymidylyltransferase | Glucose-1-phosphate + TTP -> PPi + dTDPglucose | cytosol_0 | 2.7.7.24 | Latilactobacillus_curvatus_ELA214060__testmultiplegenomes.RAST.CDS.5 | -
dTDPglucose 4,6-hydro-lyase | dTDPglucose -> H2O + dTDP-4-oxo-6-deoxy-D-glucose | cytosol_0 | 4.2.1.46 | Latilactobacillus_curvatus_ELA214060__testmultiplegenomes.RAST.CDS.392 or Latilactobacillus_curvatus_ELA214060__testmultiplegenomes.RAST.CDS.10 or Latilactobacillus_curvatus_ELA214060__testmultiplegenomes.RAST.CDS.3 or Latilactobacillus_curvatus_ELA214060__testmultiplegenomes.RAST.CDS.393 or Latilactobacillus_curvatus_ELA214060__testmultiplegenomes.RAST.CDS.1742 | -
dTDP-4-dehydro-6-deoxy-D-glucose 3,5-epimerase | dTDP-4-oxo-6-deoxy-D-glucose <-> dTDP-4-oxo-L-rhamnose | cytosol_0 | 5.1.3.13 | Latilactobacillus_curvatus_ELA214060__testmultiplegenomes.RAST.CDS.4 | -
dTDP-6-deoxy-L-mannose:NADP+ 4-oxidoreductase | NADP + dTDP-rhamnose <-> NADPH + H+ + dTDP-4-oxo-L-rhamnose | cytosol_0 | 1.1.1.133 | Latilactobacillus_curvatus_ELA214060__testmultiplegenomes.RAST.CDS.744 or Latilactobacillus_curvatus_ELA214060__testmultiplegenomes.RAST.CDS.1748 or Latilactobacillus_curvatus_ELA214060__testmultiplegenomes.RAST.CDS.312 or Latilactobacillus_curvatus_ELA214060__testmultiplegenomes.RAST.CDS.19 or Latilactobacillus_curvatus_ELA214060__testmultiplegenomes.RAST.CDS.11 | -
1D myo Inositol 3 phosphate phosphohydrolase | H2O + Inositol 3-phosphate -> Phosphate + L-Inositol | cytosol_0 | 3.1.3.25 | Latilactobacillus_curvatus_ELA214060__testmultiplegenomes.RAST.CDS.1002 | -